One subsystem of AGORA2 Salmonella enterica subsp enterica serovar Enteritidis str CDC 2010K 1747, a genome-scale metabolic model of Salmonella enterica subsp enterica serovar Enteritidis str CDC 2010K 1747, version 2.01: 10 reactions and 7 genes.

1. acetyl-CoA C-acyltransferase (butanoyl-CoA) (r), EC 2.3.1.16
   Acetyl-CoA + Butanoyl-CoA <=> 3-Oxohexanoyl-CoA + CoA  (cytosol)
   Genes: (SEEE1747_RS43690 or SEEE1747_RS32050) or (SEEE1747_RS32050 or SEEE1747_RS44690 or SEEE1747_RS43690)

2. acetyl-CoA C-acyltransferase (hexanoyl-CoA) (r), EC 2.3.1.16
   Acetyl-CoA + Hexanoyl-CoA (n-C6:0CoA) <=> 3-Oxooctanoyl-CoA + CoA  (cytosol)
   Genes: SEEE1747_RS43690 or SEEE1747_RS32050

3. acetyl-CoA C-acyltransferase (octanoyl-CoA) (r), EC 2.3.1.16
   Acetyl-CoA + Octanoyl-CoA (n-C8:0CoA) <=> 3-Oxodecanoyl-CoA + CoA  (cytosol)
   Genes: SEEE1747_RS43690 or SEEE1747_RS32050

4. acetyl-CoA C-acyltransferase (decanoyl-CoA) (r), EC 2.3.1.16
   Acetyl-CoA + Decanoyl-CoA (n-C10:0CoA) <=> 3-Oxododecanoyl-CoA + CoA  (cytosol)
   Genes: SEEE1747_RS32050 or SEEE1747_RS43690

5. acetyl-CoA C-acyltransferase (dodecanoyl-CoA) (r), EC 2.3.1.16
   Acetyl-CoA + Dodecanoyl-CoA (n-C12:0CoA) <=> 3-Oxotetradecanoyl-CoA + CoA  (cytosol)
   Genes: SEEE1747_RS43690 or SEEE1747_RS32050

6. acetyl-CoA C-acyltransferase (tetradecanoyl-CoA) (r), EC 2.3.1.16
   Acetyl-CoA + Tetradecanoyl-CoA (n-C14:0CoA) <=> 3-oxopalmitoyl-CoA(4-) + CoA  (cytosol)
   Genes: SEEE1747_RS43690 or SEEE1747_RS32050

7. Acetyl Coenzyme A Acp Transacylase, EC 2.3.1.38
   acyl carrier protein + Acetyl-CoA <=> Acetyl-ACP + CoA  (cytosol)
   Genes: SEEE1747_RS38315 and SEEE1747_RS38335

8. Butyrobetainyl-CoA conversion to crotonobetainyl-CoA
   gamma-butyrobetainyl-CoA + NAD+ <=> crotonobetainyl-CoA + H+ + NADH  (cytosol)

9. crotonobetainyl-CoA: carnitine CoA transferase, EC 2.8.3.21
   L-Carnitine + crotonobetainyl-CoA <=> L-Carnitinyl-CoA + crotonobetaine  (cytosol)
   Genes: SEEE1747_RS27895

10. Malonyl Coenzyme A-Acp Transacylase, EC 2.3.1.85
   acyl carrier protein + Malonyl-CoA <=> CoA + Malonyl-[acyl-carrier protein]  (cytosol)
   Genes: SEEE1747_RS38330

Subsystem: Fatty acid oxidation